Peptidoglycan biosynthesis in Limosilactobacillus fermentum
Subsystem of Lactobacillus fermentum strain 103 (Tjmoutinho/Lactobacillus), a genome-scale metabolic model of Limosilactobacillus fermentum. It holds 7 reactions and 5 genes.
The model file names no subsystems; reactions are grouped by the subsystem or pathway that their identifiers have in BiGG, VMH, KEGG or MetaCyc, so a group may be only a fragment of its pathway.

reaction | equation | compartment | EC | gene rule | PMID
UDP-N-acetylmuramoyl-L-alanyl-D-glutamate:L-lysine gamma-ligase (ADP-forming) | ATP + L-Lysine + UDP-N-acetylmuramoyl-L-alanyl-D-glutamate <=> ADP + Phosphate + H+ + UDP-N-acetylmuramoyl-L-alanyl-D-glutamyl-L-lysine | cytosol | 6.3.2.7 | 1613_._167_._peg_._967 | -
Undecaprenyl-diphosphate phosphohydrolase | H2O + Bactoprenyl diphosphate => Phosphate + 2 H+ + Undecaprenylphosphate | cytosol | 3.6.1.27 | 1613_._167_._peg_._1784 | -
UDPMurAc(oyl-L-Ala-D-gamma-Glu-L-Lys-D-Ala-D-Ala):undecaprenyl-phosphate phospho-N-acetylmuramoyl-pentapeptide-transferase | Undecaprenylphosphate + UDPMurAc(oyl-L-Ala-D-gamma-Glu-L-Lys-D-Ala-D-Ala) <=> UMP + MurAc(oyl-L-Ala-D-gamma-Glu-L-Lys-D-Ala-D-Ala)-diphospho- undecaprenol | cytosol | 2.7.8.13 | 1613_._167_._peg_._295 | -
UDP-N-acetylmuramoyl-L-alanyl-gamma-D-glutamyl-meso-2,6-diaminopimeloyl-D-alanyl-D-alanine:undecaprenyl-phosphate phospho-N-acetylmuramoyl-pentapeptide-transferase | Undecaprenylphosphate + UDP-N-acetylmuramoyl-L-alanyl-D-glutamyl-6-carboxy-L-lysyl-D-alanyl- D-alanine <=> UMP + Undecaprenyl-diphospho-N-acetylmuramoyl-L-alanyl-D-glutamyl-meso-2-6-diaminopimeloyl-D-alanyl-D-alanine | cytosol | 2.7.8.13 | 1613_._167_._peg_._295 | -
UDP-N-acetyl-D-glucosamine:undecaprenyl-diphospho-N-acetylmuramoyl-L-alanyl-gamma-D-glutamyl-meso-2,6-diaminopimeloyl-D-alanyl-D-alanine 4-beta-N-acetylglucosaminlytransferase | UDP-N-acetylglucosamine + Undecaprenyl-diphospho-N-acetylmuramoyl-L-alanyl-D-glutamyl-meso-2-6-diaminopimeloyl-D-alanyl-D-alanine <=> UDP + Undecaprenyl-diphospho-N-acetylmuramoyl--N-acetylglucosamine-L-ala-D-glu-meso-2-6-diaminopimeloyl-D-ala-D-ala | cytosol | 2.4.1.227 | 1613_._167_._peg_._293 | -
UDP-N-acetyl-D-glucosamine:N-acetyl-alpha-D-muramyl(oyl-L-Ala-gamma-D-Glu-L-Lys-D-Ala-D-Ala)-diphosphoundecaprenol 4-beta-N-acetylglucosaminlytransferase | UDP-N-acetylglucosamine + MurAc(oyl-L-Ala-D-gamma-Glu-L-Lys-D-Ala-D-Ala)-diphospho- undecaprenol <=> UDP + Undecaprenyl-diphospho-N-acetylmuramoyl-(N-acetylglucosamine)-L-alanyl-gamma-D-glutamyl-L-lysyl-D-alanyl-D-alanine | cytosol | 2.4.1.227 | 1613_._167_._peg_._293 | -
Undecaprenyl-diphospho-N-acetylmuramoyl-(N-acetylglucosamine)-L-alanyl-gamma-D-glutamyl-L-lysyl-D-alanyl-D-alanine:ammonia ligase (ADP-forming) | ATP + NH3 + Undecaprenyl-diphospho-N-acetylmuramoyl-(N-acetylglucosamine)-L-alanyl-gamma-D-glutamyl-L-lysyl-D-alanyl-D-alanine => ADP + Phosphate + H+ + Undecaprenyl-diphospho-N-acetylmuramoyl-(N-acetylglucosamine)-L-alanyl-D-isoglutaminyl-L-lysyl-D-alanyl-D-alanine | cytosol | 6.3.5.- | 1613_._167_._peg_._960 | -